Cardiolipin Biosynthesis CL(8:0/17:0/18:2(9Z,11Z)/i-22:0) (SMP0302056)

Organism: Mus musculus
Category: Metabolite Pathway / Metabolic

Summary
Cardiolipin (CL) is an important component of the inner mitochondrial membrane where it constitutes about 20% of the total lipid composition. It is essential for the optimal function of numerous enzymes that are involved in mitochondrial energy metabolism (Wikipedia). Cardiolipin biosynthesis occurs mainly in the mitochondria, but there also exists an alternative synthesis route for CDP-diacylglycerol that takes place in the endoplasmic reticulum. This second route may supplement this pathway. All membrane-localized enzymes are coloured dark green in the image. First, dihydroxyacetone phosphate (or glycerone phosphate) from glycolysis is used by the cytosolic enzyme glycerol-3-phosphate dehydrogenase [NAD(+)] to synthesize sn-glycerol 3-phosphate. Second, the mitochondrial outer membrane enzyme glycerol-3-phosphate acyltransferase esterifies an acyl-group to the sn-1 position of sn-glycerol 3-phosphate to form 1-acyl-sn-glycerol 3-phosphate (lysophosphatidic acid or LPA). Third, the enzyme 1-acyl-sn-glycerol-3-phosphate acyltransferase converts LPA into phosphatidic acid (PA or 1,2-diacyl-sn-glycerol 3-phosphate) by esterifying an acyl-group to the sn-2 position of the glycerol backbone. PA is then transferred to the inner mitochondrial membrane to continue cardiolipin synthesis. Fourth, magnesium-dependent phosphatidate cytidylyltransferase catalyzes the conversion of PA into CDP-diacylglycerol. Fifth, CDP-diacylglycerol--glycerol-3-phosphate 3-phosphatidyltransferase synthesizes phosphatidylglycerophosphate (PGP). Sixth, phosphatidylglycerophosphatase and protein-tyrosine phosphatase dephosphorylates PGP to form phosphatidylglycerol (PG). Last, cardiolipin synthase catalyzes the synthesis of cardiolipin by transferring a phosphatidyl group from a second CDP-diacylglycerol to PG. It requires a divalent metal cation cofactor.

References
PMID 3027100, PMID 3755721, PMID 3015943, PMID 1721057, PMID 16682971, PMID 16141072